A KEGG organism pathway
Organism: Burkholderia mallei 23344 (Prokaryotes > Bacteria > Betaproteobacteria > Burkholderia)
Projected from a reference pathway through KEGG orthologs, so not all of it need apply to this organism.

[Reaction sequence 1 (genes listed for only part of it)]
1) L-Leucine <=> 4-Methyl-2-oxopentanoate. L-Leucine + 2-Oxoglutarate <=> 4-Methyl-2-oxopentanoate + L-Glutamate (R01090, EC 2.6.1.42). Catalysed by branched-chain amino acid aminotransferase: ilvE (DM55_1687).
2) 4-Methyl-2-oxopentanoate + Enzyme N6-(lipoyl)lysine => [Dihydrolipoyllysine-residue (2-methylpropanoyl)transferase] S-(3-methylbutanoyl)dihydrolipoyllysine. 4-Methyl-2-oxopentanoate + Thiamin diphosphate <=> 3-Methyl-1-hydroxybutyl-ThPP + CO2 (R07601, EC 1.2.4.4). Catalysed by 2-oxoisovalerate dehydrogenase E1 component subunit alpha: bkdA1 (DM55_3786); 2-oxoisovalerate dehydrogenase E1 component subunit beta: bkdA2 (DM55_3787). Then: 3-Methyl-1-hydroxybutyl-ThPP + Enzyme N6-(lipoyl)lysine <=> [Dihydrolipoyllysine-residue (2-methylpropanoyl)transferase] S-(3-methylbutanoyl)dihydrolipoyllysine + Thiamin diphosphate (R07602, EC 1.2.4.4). Catalysed by 2-oxoisovalerate dehydrogenase E1 component subunit alpha: bkdA1; 2-oxoisovalerate dehydrogenase E1 component subunit beta: bkdA2.
3) [Dihydrolipoyllysine-residue (2-methylpropanoyl)transferase] S-(3-methylbutanoyl)dihydrolipoyllysine => 3-Methylbutanoyl-CoA + Enzyme N6-(dihydrolipoyl)lysine. 3-Methylbutanoyl-CoA + Enzyme N6-(dihydrolipoyl)lysine <=> CoA + [Dihydrolipoyllysine-residue (2-methylpropanoyl)transferase] S-(3-methylbutanoyl)dihydrolipoyllysine (R04097, EC 2.3.1.168). Catalysed by 2-oxoisovalerate dehydrogenase E2 component (dihydrolipoyl transacylase): bkdB (DM55_3788).
4) Enzyme N6-(dihydrolipoyl)lysine => Enzyme N6-(lipoyl)lysine. Enzyme N6-(dihydrolipoyl)lysine + NAD+ <=> Enzyme N6-(lipoyl)lysine + NADH + H+ (R07618, EC 1.8.1.4). Catalysed by dihydrolipoyl dehydrogenase: lpdA (DM55_2235), lpdA (DM55_3094), lpdA (DM55_3789).
5) From the product of step 3: 3-Methylbutanoyl-CoA => 3-Methylcrotonyl-CoA. 3-Methylbutanoyl-CoA + FAD <=> 3-Methylcrotonyl-CoA + FADH2 (R04095, EC 1.3.8.4, 1.3.8.7). Catalysed by acyl-CoA dehydrogenase: DM55_1040, DM55_2630, DM55_3481, DM55_432; isovaleryl-CoA dehydrogenase: DM55_4643.
6) 3-Methylcrotonyl-CoA => 3-Methylglutaconyl-CoA. ATP + 3-Methylcrotonyl-CoA + HCO3- <=> ADP + Orthophosphate + 3-Methylglutaconyl-CoA (R04138, EC 6.4.1.4). Catalysed by 3-methylcrotonyl-CoA carboxylase alpha subunit: DM55_4640; 3-methylcrotonyl-CoA carboxylase beta subunit: DM55_4642.
7) 3-Methylglutaconyl-CoA <=> (S)-3-Hydroxy-3-methylglutaryl-CoA. (S)-3-Hydroxy-3-methylglutaryl-CoA <=> 3-Methylglutaconyl-CoA + H2O (R02085, EC 4.2.1.18). Catalysed by methylglutaconyl-CoA hydratase: DM55_4641.
8) (S)-3-Hydroxy-3-methylglutaryl-CoA => Acetoacetate. Reaction R01360. No gene is listed for this step.

[Further reactions]
* 3-Methyl-2-oxobutanoic acid + Thiamin diphosphate => 2-Methyl-1-hydroxypropyl-ThPP. 3-Methyl-2-oxobutanoic acid + Thiamin diphosphate <=> 2-Methyl-1-hydroxypropyl-ThPP + CO2 (R07599, EC 1.2.4.4). Catalysed by 2-oxoisovalerate dehydrogenase E1 component subunit alpha: bkdA1; 2-oxoisovalerate dehydrogenase E1 component subunit beta: bkdA2.
* 2-Methyl-1-hydroxypropyl-ThPP + Enzyme N6-(lipoyl)lysine <=> [Dihydrolipoyllysine-residue (2-methylpropanoyl)transferase] S-(2-methylpropanoyl)dihydrolipoyllysine + Thiamin diphosphate (R07600, EC 1.2.4.4). Catalysed by 2-oxoisovalerate dehydrogenase E1 component subunit alpha: bkdA1; 2-oxoisovalerate dehydrogenase E1 component subunit beta: bkdA2.
* (S)-3-Methyl-2-oxopentanoic acid + Thiamin diphosphate => 2-Methyl-1-hydroxybutyl-ThPP. (S)-3-Methyl-2-oxopentanoic acid + Thiamin diphosphate <=> 2-Methyl-1-hydroxybutyl-ThPP + CO2 (R07603, EC 1.2.4.4). Catalysed by 2-oxoisovalerate dehydrogenase E1 component subunit alpha: bkdA1; 2-oxoisovalerate dehydrogenase E1 component subunit beta: bkdA2.
* Enzyme N6-(lipoyl)lysine + 2-Methyl-1-hydroxybutyl-ThPP => [Dihydrolipoyllysine-residue (2-methylpropanoyl)transferase] S-(2-methylbutanoyl)dihydrolipoyllysine + Thiamin diphosphate. 2-Methyl-1-hydroxybutyl-ThPP + Enzyme N6-(lipoyl)lysine <=> [Dihydrolipoyllysine-residue (2-methylpropanoyl)transferase] S-(2-methylbutanoyl)dihydrolipoyllysine + Thiamin diphosphate (R07604, EC 1.2.4.4). Catalysed by 2-oxoisovalerate dehydrogenase E1 component subunit alpha: bkdA1; 2-oxoisovalerate dehydrogenase E1 component subunit beta: bkdA2.
* [Dihydrolipoyllysine-residue (2-methylpropanoyl)transferase] S-(2-methylbutanoyl)dihydrolipoyllysine => (S)-2-Methylbutanoyl-CoA + Enzyme N6-(dihydrolipoyl)lysine. (S)-2-Methylbutanoyl-CoA + Enzyme N6-(dihydrolipoyl)lysine <=> CoA + [Dihydrolipoyllysine-residue (2-methylpropanoyl)transferase] S-(2-methylbutanoyl)dihydrolipoyllysine (R03174, EC 2.3.1.168). Catalysed by 2-oxoisovalerate dehydrogenase E2 component (dihydrolipoyl transacylase): bkdB.
* (S)-2-Methylbutanoyl-CoA => 2-Methylbut-2-enoyl-CoA. (S)-2-Methylbutanoyl-CoA + Acceptor <=> 2-Methylbut-2-enoyl-CoA + Reduced acceptor (R03172, EC 1.3.8.7). Catalysed by acyl-CoA dehydrogenase: DM55_1040, DM55_2630, DM55_3481, DM55_432.
* 2-Methylbut-2-enoyl-CoA => (2S,3S)-3-Hydroxy-2-methylbutanoyl-CoA. (2S,3S)-3-Hydroxy-2-methylbutanoyl-CoA <=> 2-Methylbut-2-enoyl-CoA + H2O (R04204, EC 4.2.1.17). Catalysed by enoyl-CoA hydratase: DM55_4125; 3-hydroxyacyl-CoA dehydrogenase / enoyl-CoA hydratase / 3-hydroxybutyryl-CoA epimerase: DM55_1174.
* (2S,3S)-3-Hydroxy-2-methylbutanoyl-CoA <=> 2-Methylacetoacetyl-CoA. (2S,3S)-3-Hydroxy-2-methylbutanoyl-CoA + NAD+ <=> 2-Methylacetoacetyl-CoA + NADH + H+ (R04203, EC 1.1.1.35). Catalysed by 3-hydroxyacyl-CoA dehydrogenase / enoyl-CoA hydratase / 3-hydroxybutyryl-CoA epimerase: DM55_1174.
* 2-Methylacetoacetyl-CoA => Propanoyl-CoA + Acetyl-CoA. Propanoyl-CoA + Acetyl-CoA <=> CoA + 2-Methylacetoacetyl-CoA (R00927, EC 2.3.1.16). Catalysed by acetyl-CoA acyltransferase: DM55_1602, DM55_73.
* Acetyl-CoA <=> Acetoacetyl-CoA. 2 Acetyl-CoA <=> CoA + Acetoacetyl-CoA (R00238, EC 2.3.1.16, 2.3.1.9). Catalysed by acetyl-CoA C-acetyltransferase: DM55_73, DM55_1175, DM55_3164, DM55_3169, DM55_605; acetyl-CoA acyltransferase: DM55_1602, DM55_73.
* [Dihydrolipoyllysine-residue (2-methylpropanoyl)transferase] S-(2-methylpropanoyl)dihydrolipoyllysine => 2-Methylpropanoyl-CoA + Enzyme N6-(dihydrolipoyl)lysine. 2-Methylpropanoyl-CoA + Enzyme N6-(dihydrolipoyl)lysine <=> CoA + [Dihydrolipoyllysine-residue (2-methylpropanoyl)transferase] S-(2-methylpropanoyl)dihydrolipoyllysine (R02662, EC 2.3.1.168). Catalysed by 2-oxoisovalerate dehydrogenase E2 component (dihydrolipoyl transacylase): bkdB.
* 2-Methylpropanoyl-CoA => 2-Methylprop-2-enoyl-CoA. 2-Methylpropanoyl-CoA + Acceptor <=> 2-Methylprop-2-enoyl-CoA + Reduced acceptor (R02661, EC 1.3.8.7). Catalysed by acyl-CoA dehydrogenase: DM55_1040, DM55_2630, DM55_3481, DM55_432.
* 2-Methylprop-2-enoyl-CoA => (S)-3-Hydroxyisobutyryl-CoA. 2-Methylprop-2-enoyl-CoA + H2O <=> (S)-3-Hydroxyisobutyryl-CoA (R04224, EC 4.2.1.17). Catalysed by enoyl-CoA hydratase: DM55_4125; 3-hydroxyacyl-CoA dehydrogenase / enoyl-CoA hydratase / 3-hydroxybutyryl-CoA epimerase: DM55_1174.
* (S)-3-Hydroxyisobutyrate <=> (S)-Methylmalonate semialdehyde. (S)-3-Hydroxyisobutyrate + NAD+ <=> (S)-Methylmalonate semialdehyde + NADH + H+ (R05066, EC 1.1.1.31). Catalysed by 3-hydroxyisobutyrate dehydrogenase: DM55_3796.
* (S)-Methylmalonate semialdehyde => Methylmalonate. (S)-Methylmalonate semialdehyde + NAD+ + H2O <=> Methylmalonate + NADH + H+ (R03869, EC 1.2.1.3). Catalysed by aldehyde dehydrogenase (NAD+): DM55_2178, DM55_3154.
* 3-Methylcrotonyl-CoA <=> 3-Hydroxyisovaleryl-CoA. 3-Hydroxyisovaleryl-CoA <=> 3-Methylcrotonyl-CoA + H2O (R04137, EC 4.2.1.17). Catalysed by enoyl-CoA hydratase: DM55_4125; 3-hydroxyacyl-CoA dehydrogenase / enoyl-CoA hydratase / 3-hydroxybutyryl-CoA epimerase: DM55_1174.
* Acetoacetate <=> Acetoacetyl-CoA. Succinyl-CoA + Acetoacetate <=> Succinate + Acetoacetyl-CoA (R00410, EC 2.8.3.5). Catalysed by 3-oxoacid CoA-transferase subunit A: DM55_3044; 3-oxoacid CoA-transferase subunit B: DM55_3045.
* L-Valine <=> 3-Methyl-2-oxobutanoic acid. L-Valine + 2-Oxoglutarate <=> 3-Methyl-2-oxobutanoic acid + L-Glutamate (R01214, EC 2.6.1.42). Catalysed by branched-chain amino acid aminotransferase: ilvE.
* 2-Methyl-3-oxopropanoate => Propanoyl-CoA. 2-Methyl-3-oxopropanoate + CoA + NAD+ <=> Propanoyl-CoA + CO2 + NADH + H+ (R00922, EC 1.2.1.27). Catalysed by malonate-semialdehyde dehydrogenase (acetylating) / methylmalonate-semialdehyde dehydrogenase: mmsA (DM55_4451), mmsA (DM55_967).
* L-Isoleucine <=> (S)-3-Methyl-2-oxopentanoic acid. L-Isoleucine + 2-Oxoglutarate <=> (S)-3-Methyl-2-oxopentanoic acid + L-Glutamate (R02199, EC 2.6.1.42). Catalysed by branched-chain amino acid aminotransferase: ilvE.
* L-3-Aminoisobutanoate <=> (S)-Methylmalonate semialdehyde. L-Alanine + (S)-Methylmalonate semialdehyde <=> Pyruvate + L-3-Aminoisobutanoate (R04187, EC 2.6.1.18). Catalysed by beta-alanine--pyruvate transaminase: DM55_2289, DM55_4450.

This pathway is Valine, leucine and isoleucine degradation - Burkholderia mallei 23344.
KEGG pathway bmal00280
Class: Metabolism > Amino acid metabolism
